bin.2 (chinnyy/Gapseq_sponge_MAGs): stearate biosynthesis III (fungi)
Organism: an organism or community that the file does not name
21 reactions and 3 genes.

- H+ + NADH + But-2-enoyl-[acyl-carrier protein] => NAD + Butyryl-ACP in the cytosol. Butyryl-[acyl-carrier protein]:malonyl-CoA C-acyltransferase(decarboxylating, oxoacyl- and enoyl-reducing) (EC 1.3.1.9), encoded by contig_16_231438_232364.
- H+ + Butyryl-ACP + Malonyl-acyl-carrierprotein- => CO2 + 3-Oxohexanoyl-[acp] + ACP in the cytosol. butyryl-[acyl-carrier protein]:malonyl-[acyl-carrier-protein] C-acyltransferase (decarboxylating) (EC 2.3.1.179, 2.3.1.41), encoded by contig_16_1865657_1864572.
- NADP + D-3-Hydroxyhexanoyl-[acp] <=> H+ + NADPH + 3-Oxohexanoyl-[acp] in the cytosol. (3R)-3-Hydroxyhexanoyl-[acyl-carrier-protein]:NADP+ oxidoreductase (EC 1.1.1.100), encoded by contig_16_1866561_1865902.
- H+ + NADH + (2E)-Tetradecenoyl-[acp] => NAD + Myristoyl-ACP in the cytosol. Tetradecanoyl-[acyl-carrier protein]:malonyl-CoA C-acyltransferase(decarboxylating, oxoacyl- and enoyl-reducing) (EC 1.3.1.9), encoded by contig_16_231438_232364.
- H+ + Myristoyl-ACP + Malonyl-acyl-carrierprotein- => CO2 + 3-oxohexadecanoyl-acp + ACP in the cytosol. Tetradecanoyl-[acyl-carrier protein]:malonyl-[acyl-carrier-protein] C-acyltransferase (decarboxylating) (EC 2.3.1.179, 2.3.1.41), encoded by contig_16_1865657_1864572.
- NADP + R-3-hydroxypalmitoyl-acyl-carrierprotein- <=> H+ + NADPH + 3-oxohexadecanoyl-acp in the cytosol. (3R)-3-Hydroxypalmitoyl-[acyl-carrier-protein]:NADP+ oxidoreductase (EC 1.1.1.100), encoded by contig_16_1866561_1865902.
- H+ + NADH + (2E)-Dodecenoyl-[acp] => NAD + Dodecanoyl-ACP in the cytosol. Dodecanoyl-[acyl-carrier protein]:malonyl-CoA C-acyltransferase(decarboxylating, oxoacyl- and enoyl-reducing) (EC 1.3.1.9), encoded by contig_16_231438_232364.
- H+ + Dodecanoyl-ACP + Malonyl-acyl-carrierprotein- => CO2 + 3-oxotetradecanoyl-acp + ACP in the cytosol. dodecanoyl-[acyl-carrier-protein]:malonyl-[acyl-carrier-protein] C-acyltransferase (decarboxylating) (EC 2.3.1.179, 2.3.1.41), encoded by contig_16_1865657_1864572.
- NADP + HMA <=> H+ + NADPH + 3-oxotetradecanoyl-acp in the cytosol. (3R)-3-Hydroxytetradecanoyl-[acyl-carrier-protein]:NADP+ oxidoreductase (EC 1.1.1.100), encoded by contig_16_1866561_1865902.
- H+ + NADH + (2E)-Octenoyl-[acp] => NAD + Octanoyl-ACP in the cytosol. Octanoyl-[acyl-carrier protein]:malonyl-CoA C-acyltransferase(decarboxylating, oxoacyl- and enoyl-reducing) (EC 1.3.1.9), encoded by contig_16_231438_232364.
- H+ + Octanoyl-ACP + Malonyl-acyl-carrierprotein- => CO2 + 3-oxodecanoyl-acp + ACP in the cytosol. Octanoyl-[acyl-carrier protein]:malonyl-[acyl-carrier-protein] C-acyltransferase (decarboxylating) (EC 2.3.1.179, 2.3.1.41), encoded by contig_16_1865657_1864572.
- H+ + NADPH + 3-oxodecanoyl-acp => NADP + (R)-3-Hydroxydecanoyl-[acyl-carrier protein] in the cytosol. (3R)-3-Hydroxydecanoyl-[acyl-carrier-protein]:NADP+ oxidoreductase (EC 1.1.1.100), encoded by contig_16_1866561_1865902.
- H+ + NADH + (2E)-Hexenoyl-[acp] => NAD + Hexanoyl-ACP in the cytosol. Hexanoyl-[acyl-carrier protein]:malonyl-CoA C-acyltransferase(decarboxylating, oxoacyl- and enoyl-reducing) (EC 1.3.1.9), encoded by contig_16_231438_232364.
- H+ + Hexanoyl-ACP + Malonyl-acyl-carrierprotein- => CO2 + 3-oxooctanoyl-acp + ACP in the cytosol. hexanoyl-[acyl-carrier protein]:malonyl-[acyl-carrier-protein] C-acyltransferase (decarboxylating) (EC 2.3.1.179, 2.3.1.41), encoded by contig_16_1865657_1864572.
- NADP + (R)-3-Hydroxyoctanoyl-[acyl-carrier protein] <=> H+ + NADPH + 3-oxooctanoyl-acp in the cytosol. (3R)-3-Hydroxyoctanoyl-[acyl-carrier-protein]:NADP+ oxidoreductase (EC 1.1.1.100), encoded by contig_16_1866561_1865902.
- H+ + NADH + (2E)-Decenoyl-[acp] => NAD + Decanoyl-ACP in the cytosol. Decanoyl-[acyl-carrier protein]:malonyl-CoA C-acyltransferase(decarboxylating, oxoacyl- and enoyl-reducing) (EC 1.3.1.9), encoded by contig_16_231438_232364.
- H+ + Decanoyl-ACP + Malonyl-acyl-carrierprotein- => CO2 + 3-oxododecanoyl-acp + ACP in the cytosol. Decanoyl-[acyl-carrier protein]:malonyl-[acyl-carrier-protein] C-acyltransferase (decarboxylating) (EC 2.3.1.179, 2.3.1.41), encoded by contig_16_1865657_1864572.
- NADP + D-3-Hydroxydodecanoyl-[acp] <=> H+ + NADPH + 3-oxododecanoyl-acp in the cytosol. (3R)-3-Hydroxydodecanoyl-[acyl-carrier-protein]:NADP+ oxidoreductase (EC 1.1.1.100), encoded by contig_16_1866561_1865902.
- H+ + NADH + (2E)-Hexadecenoyl-[acp] => NAD + hexadecanoyl-acp in the cytosol. Hexadecanoyl-[acyl-carrier protein]:malonyl-CoA C-acyltransferase(decarboxylating, oxoacyl- and enoyl-reducing) (EC 1.3.1.9), encoded by contig_16_231438_232364.
- NADP + (R)-3-Hydroxybutanoyl-[acyl-carrier protein] <=> H+ + NADPH + Acetoacetyl-ACP in the cytosol. (3R)-3-Hydroxybutanoyl-[acyl-carrier protein]:NADP+ oxidoreductase (EC 1.1.1.100), encoded by contig_16_1866561_1865902.
- H+ + Malonyl-acyl-carrierprotein- + Acetyl-ACP => CO2 + Acetoacetyl-ACP + ACP in the cytosol. Acyl-[acyl-carrier-protein]:malonyl-[acyl-carrier-protein] C-acyltransferase (decarboxylating) (EC 2.3.1.179, 2.3.1.41), encoded by contig_16_1865657_1864572.

Genes: contig_16_231438_232364, contig_16_1866561_1865902, contig_16_1865657_1864572